AGORA2 Salmonella enterica subsp enterica serovar Newport str CVM 33953: Lysine metabolism
Organism: Salmonella enterica subsp enterica serovar Newport str CVM 33953
22 reactions and 25 genes.

reaction | equation | compartment | EC | gene rule | PMID
2OXOADOX: 2-oxodipate:lipoamide 2-oxidoreductase(decarboxylating and acceptor-succinylating) | 2-oxoadipate(2-) + CoA + NAD+ -> CO2 + glutaryl-CoA(5-) + NADH | cytosol | - | WP_000972957.1 | -
ACCOALYS2: Lysine biosynthesis AAA pathway 2/AcetylCoA to Lysine | N2-Acetyl-L-aminoadipyl-delta-phosphate + NADPH -> N2-Acetyl-L-aminoadipate semialdehyde + NADP+ + phosphate | cytosol | - | WP_000799940.1 or WP_001289143.1 or SEEN953_RS28525 | -
CELYSOR: N2-(D-1-carboxylethyl)-L-lysine:NADP+ oxidoreductase (L-lysine-forming) | H2O + Lysopine + NADP+ <-> H+ + L-lysine + NADPH + Pyruvate | cytosol | - | WP_000412191.1 or SEEN953_RS31345 | -
LYSAM: Lysine 2,3-aminomutase (EC 5.4.3.2) | L-lysine <-> (3S)-3,6-Diaminohexanoate | cytosol | 5.4.3.2 | SEEN953_RS43070 | -
LYSDC: lysine decarboxylase | H+ + L-lysine -> 1,5-Diaminopentane + CO2 | cytosol | 4.1.1.18 | (WP_001278580.1 or WP_000978690.1) or SEEN953_RS40455 or SEEN953_RS44810 | -
DAPAT: Cadaverine aminotranferase | 1,5-Diaminopentane + 2-Oxoglutarate -> L-glutamate + H2O + H+ + Piperideine | cytosol | - | - | -
APTNAT: 5-aminopentanoate:2-oxoglutarate aminotransferase | 5-Aminopentanoate + 2-Oxoglutarate <-> L-glutamate + 5-Oxopentanoate | cytosol | 2.6.1.48 | - | -
SDPTA: succinyldiaminopimelate transaminase | 2-Oxoglutarate + N-Succinyl-LL-2,6-diaminoheptanedioate <-> L-glutamate + N-Succinyl-2-L-amino-6-oxoheptanedioate | cytosol | 2.6.1.17 | 789645.3.782_8.peg | -
OXPTNDH: glutarate-semialdehyde:NAD+ oxidoreductase | H2O + NAD+ + 5-Oxopentanoate <-> Glutarate + 2 H+ + NADH | cytosol | 1.2.1.20 | - | -
GLCOAS: glutaryl-CoA synthetase | ATP + CoA + Glutarate -> ADP + glutaryl-CoA(5-) + phosphate | cytosol | 6.2.1.6 | - | -
PPRDNDH: Piperideine dehydrogenase | 2 H2O + NAD+ + Piperideine -> 5-Aminopentanoate + H+ + NADH | cytosol | 1.5.1 | - | -
LYSR: Lysine racemase | L-lysine <-> D-lysine | cytosol | - | SEEN953_RS39590 or SEEN953_RS46365 | -
DAHAM: D-2,6-Diaminohexanoic acid 5,6-aminomutase | D-lysine <-> 2,5-Diaminohexanoate | cytosol | - | WP_000045262.1 | -
4HTHDS: 4-hydroxy-tetrahydrodipicolinate synthase | L-Aspartate 4-semialdehyde + Pyruvate <-> 4-hydroxy-tetrahydrodipicolinate + H2O + H+ | cytosol | - | 789645.3.2477.peg | -
4HTHDR: 4-hydroxy-tetrahydrodipicolinate reductase | 4-hydroxy-tetrahydrodipicolinate + H+ + NADH <-> H2O + NAD+ + 2,3,4,5-Tetrahydrodipicolinate | cytosol | - | 789645.3.4536.peg | -
THDPS: tetrahydrodipicolinate succinylase | H2O + Succinyl-CoA + 2,3,4,5-Tetrahydrodipicolinate -> CoA + N-Succinyl-2-L-amino-6-oxoheptanedioate | cytosol | 2.3.1.117 | 789645.3.4370.peg | -
DAPDA: N-acetyl-L,L-diaminopimelate deacetylase | H2O + N6-Acetyl-LL-2,6-diaminoheptanedioate <-> LL-2,6-Diaminoheptanedioate + Acetate | cytosol | 3.5.1.47 | 789645.3.4721_17.peg | -
DAPE: diaminopimelate epimerase | LL-2,6-Diaminoheptanedioate <-> meso-2,6-Diaminoheptanedioate | cytosol | 5.1.1.7 | SEEN953_RS46540 or WP_001160673.1 | -
DAPDC: diaminopimelate decarboxylase | meso-2,6-Diaminoheptanedioate + H+ -> CO2 + L-lysine | cytosol | 4.1.1.20 | 789645.3.2030_21.peg or 789645.3.3197_21.peg | -
HMR_6975: HMR 6975 | S-Adenosyl-L-methionine + Peptidyl-L-lysine -> Protein N6-Methyl-L-Lysine + S-Adenosyl-L-homocysteine | cytosol | 2.1.1.43 | SEEN953_RS39040 | -
HMR_6976: S-Adenosyl-L-Methionine:Cytochrome-C-L-Lysine N6-Methyltransferase | Protein N6-Methyl-L-Lysine + S-Adenosyl-L-methionine -> Protein N6,N6-dimethyl-L-lysine + S-Adenosyl-L-homocysteine | cytosol | 2.1.1.43 | SEEN953_RS39040 | -
SDPDS: succinyl-diaminopimelate desuccinylase | H2O + N-Succinyl-LL-2,6-diaminoheptanedioate -> LL-2,6-Diaminoheptanedioate + Succinate | cytosol | 3.5.1.18 | 789645.3.2483.peg | -

Genes: WP_000972957.1, 789645.3.4536.peg, 789645.3.2477.peg, WP_000799940.1, WP_001289143.1, SEEN953_RS28525, WP_000412191.1, SEEN953_RS31345, WP_000045262.1, 789645.3.4721_17.peg, 789645.3.2030_21.peg, 789645.3.3197_21.peg, SEEN953_RS46540, WP_001160673.1, SEEN953_RS39040, SEEN953_RS43070, WP_001278580.1, WP_000978690.1, SEEN953_RS40455, SEEN953_RS44810, SEEN953_RS39590, SEEN953_RS46365, 789645.3.2483.peg, 789645.3.782_8.peg, 789645.3.4370.peg